# Cardiolipin Biosynthesis CL(20:2(11Z,14Z)/14:0/20:2(11Z,14Z)/20:3(11Z,14Z,17Z)) (SMP0307260)

Organism: Mus musculus
Category: Metabolite Pathway / Metabolic

## Description
Cardiolipin (CL) is an important component of the inner mitochondrial membrane where it constitutes about 20% of the total lipid composition. It is essential for the optimal function of numerous enzymes that are involved in mitochondrial energy metabolism (Wikipedia). Cardiolipin biosynthesis occurs mainly in the mitochondria, but there also exists an alternative synthesis route for CDP-diacylglycerol that takes place in the endoplasmic reticulum. This second route may supplement this pathway. All membrane-localized enzymes are coloured dark green in the image. First, dihydroxyacetone phosphate (or glycerone phosphate) from glycolysis is used by the cytosolic enzyme glycerol-3-phosphate dehydrogenase [NAD(+)] to synthesize sn-glycerol 3-phosphate. Second, the mitochondrial outer membrane enzyme glycerol-3-phosphate acyltransferase esterifies an acyl-group to the sn-1 position of sn-glycerol 3-phosphate to form 1-acyl-sn-glycerol 3-phosphate (lysophosphatidic acid or LPA). Third, the enzyme 1-acyl-sn-glycerol-3-phosphate acyltransferase converts LPA into phosphatidic acid (PA or 1,2-diacyl-sn-glycerol 3-phosphate) by esterifying an acyl-group to the sn-2 position of the glycerol backbone. PA is then transferred to the inner mitochondrial membrane to continue cardiolipin synthesis. Fourth, magnesium-dependent phosphatidate cytidylyltransferase catalyzes the conversion of PA into CDP-diacylglycerol. Fifth, CDP-diacylglycerol--glycerol-3-phosphate 3-phosphatidyltransferase synthesizes phosphatidylglycerophosphate (PGP). Sixth, phosphatidylglycerophosphatase and protein-tyrosine phosphatase dephosphorylates PGP to form phosphatidylglycerol (PG). Last, cardiolipin synthase catalyzes the synthesis of cardiolipin by transferring a phosphatidyl group from a second CDP-diacylglycerol to PG. It requires a divalent metal cation cofactor.

## Proteins
Glycerol-3-phosphate dehydrogenase [NAD(+)], cytoplasmic (Gpd1, P13707); Glycerol-3-phosphate dehydrogenase [NAD(+)], cytoplasmic (Gpd1, Q5DTS5); 1-Acyl-sn-glycerol-3-phosphate acyltransferase epsilon (Agpat5, Q9D1E8); 1-acyl-sn-glycerol-3-phosphate acyltransferase epsilon (Agpat5, Q8CGN6); Phosphatidate cytidylyltransferase 2 (Cds2, Q99L43); Phosphatidate cytidylyltransferase 2 (Cds2, Q6NSU1); CDP-diacylglycerol--glycerol-3-phosphate 3-phosphatidyltransferase, mitochondrial (Pgs1, Q8BHF7); CDP-diacylglycerol--glycerol-3-phosphate 3-phosphatidyltransferase, mitochondrial (Pgs1, Q8R4R7); Phosphatidylglycerophosphatase and protein-tyrosine phosphatase 1 (Ptpmt1, Q66GT5); Phosphatidylglycerophosphatase and protein-tyrosine phosphatase 1 (Ptpmt1, Q9D622); Glycerol-3-phosphate acyltransferase; Cardiolipin synthase

## Genes in the diagram
Gpam, Crls1

## Metabolites
Coenzyme A; Cytidine monophosphate; Cytidine triphosphate; Dihydroxyacetone phosphate; Eicosadienoyl-CoA; Glycerol 3-phosphate; Hydrogen Ion; LysoPA(20:2(11Z,14Z)/0:0); NAD; NADH; PA(20:2(11Z,14Z)/14:0); PG(16:0/16:0); Phosphate; Pyrophosphate; Tetradecanoyl-CoA ; Water

## Reactions among these elements
1. Dihydroxyacetone phosphate + NADH => Glycerol 3-phosphate + NAD; catalysed by Glycerol-3-phosphate dehydrogenase [NAD(+)], cytoplasmic (Gpd1)
2. Eicosadienoyl-CoA + Glycerol 3-phosphate => Coenzyme A + LysoPA(20:2(11Z,14Z)/0:0); catalysed by Glycerol-3-phosphate acyltransferase (Gpam)

## References
PMID 3027100, PMID 3755721, PMID 3015943, PMID 1721057, PMID 16682971, PMID 16141072